Lysine metabolism in Bacillus pumilus ATCC 7061
Subsystem of AGORA2 Bacillus pumilus ATCC 7061, a genome-scale metabolic model of Bacillus pumilus ATCC 7061, version 2.01. It holds 8 reactions and 10 genes.

reaction | equation | compartment | EC | gene rule | PMID
4-hydroxy-tetrahydrodipicolinate synthase | L-Aspartate 4-semialdehyde + Pyruvate <-> 4-hydroxy-tetrahydrodipicolinate + H2O + H+ | cytosol | - | 536229.4.2079.peg or 536229.4.224.peg | -
4-hydroxy-tetrahydrodipicolinate reductase | 4-hydroxy-tetrahydrodipicolinate + H+ + NADH <-> H2O + NAD+ + 2,3,4,5-Tetrahydrodipicolinate | cytosol | - | 536229.4.2790.peg | -
L,L-diaminopimelate aminotransferase (irreversible) | L-glutamate + H2O + H+ + 2,3,4,5-Tetrahydrodipicolinate -> LL-2,6-Diaminoheptanedioate + 2-Oxoglutarate | cytosol | - | 536229.4.510.peg | -
Acetyl-L,L-diaminopimelate aminotransferase | 2-Oxoglutarate + N6-Acetyl-LL-2,6-diaminoheptanedioate <-> N Acetyl L 2 amino 6 oxopimelate + L-glutamate | cytosol | 2.6.1.- | 536229.4.509.peg | -
Lysine biosynthesis AAA pathway 2/AcetylCoA to Lysine | N2-Acetyl-L-aminoadipyl-delta-phosphate + NADPH -> N2-Acetyl-L-aminoadipate semialdehyde + NADP+ + phosphate | cytosol | - | g.2139.peg.1802 | -
N-acetyl-L,L-diaminopimelate deacetylase irreversible | H2O + N6-Acetyl-LL-2,6-diaminoheptanedioate -> LL-2,6-Diaminoheptanedioate + Acetate | cytosol | - | 536229.4.1306_17.peg | -
Lysine 2,3-aminomutase (EC 5.4.3.2) | L-lysine <-> (3S)-3,6-Diaminohexanoate | cytosol | 5.4.3.2 | g.2139.peg.2701 | -
lysine decarboxylase | H+ + L-lysine -> 1,5-Diaminopentane + CO2 | cytosol | 4.1.1.18 | g.2139.peg.3133 or g.2139.peg.3387 | -

Genes: 536229.4.510.peg, 536229.4.2790.peg, 536229.4.2079.peg, 536229.4.224.peg, g.2139.peg.1802, 536229.4.509.peg, 536229.4.1306_17.peg, g.2139.peg.2701, g.2139.peg.3133, g.2139.peg.3387